Metabolic pathways - Papilio machaon (common yellow swallowtail) (part 7 of 9)
KEGG pathway pmac01100
Organism: Papilio machaon (common yellow swallowtail) (Eukaryotes > Animals > Insects > Lepidoptera)
Derived from the reference map by orthology, which does not show that the pathway is active here.

[Further reactions]
UMP <=> Uridine. dCTP + Uridine <=> dCDP + UMP (R02327). Catalysed by uridine kinase: l(2)k01209, Uck.
UMP <=> Uridine. dUTP + Uridine <=> dUDP + UMP (R02332). Catalysed by uridine kinase: l(2)k01209, Uck.
Riboflavin <=> FMN. FMN + H2O <=> Riboflavin + Orthophosphate (R00548, EC 3.1.3.2). Catalysed by low molecular weight phosphotyrosine protein phosphatase: 106709286; lysosomal acid phosphatase: 106712318, 106716972, 106719893.
Thiamin diphosphate <=> Thiamin monophosphate. Thiamin diphosphate + H2O <=> Thiamin monophosphate + Orthophosphate (R00615, EC 3.6.1.15). Catalysed by nucleoside-triphosphatase: 106718228.
Thiamin diphosphate <=> Thiamin triphosphate. Thiamin diphosphate + ADP <=> Thiamin triphosphate + AMP (R11319, EC 2.7.4.3). Catalysed by adenylate kinase: Ak1, 106711622, 106711623, 106712779, 106715006, Ak2.
1-Phosphatidyl-D-myo-inositol <=> Inositol 1-phosphate. 1-Phosphatidyl-D-myo-inositol + H2O <=> Inositol 1-phosphate + 1,2-Diacyl-sn-glycerol (R03332, EC 3.1.4.11). Catalysed by phosphatidylinositol phospholipase C, gamma-1: sl; phosphatidylinositol phospholipase C, beta: norpA, Plc21C; phosphatidylinositol phospholipase C, epsilon: 106714294.
Inositol 1-phosphate <=> myo-Inositol. Inositol 1-phosphate + H2O <=> myo-Inositol + Orthophosphate (R01185, EC 3.1.3.25). Catalysed by myo-inositol-1(or 4)-monophosphatase: 106718257.
myo-Inositol <=> 2,4,6/3,5-Pentahydroxycyclohexanone. myo-Inositol + NAD+ <=> 2,4,6/3,5-Pentahydroxycyclohexanone + NADH + H+ (R01183, EC 1.1.1.18). Catalysed by myo-inositol 2-dehydrogenase / D-chiro-inositol 1-dehydrogenase: 106708726.
myo-Inositol + CDP-diacylglycerol <=> 1-Phosphatidyl-D-myo-inositol. CDP-diacylglycerol + myo-Inositol <=> CMP + 1-Phosphatidyl-D-myo-inositol (R01802, EC 2.7.8.11). Catalysed by CDP-diacylglycerol--inositol 3-phosphatidyltransferase: Pis (106711092).
1-Phosphatidyl-D-myo-inositol <=> 1-Phosphatidyl-1D-myo-inositol 3-phosphate. ATP + 1-Phosphatidyl-D-myo-inositol <=> ADP + 1-Phosphatidyl-1D-myo-inositol 3-phosphate (R03362, EC 2.7.1.137). Catalysed by phosphatidylinositol 3-kinase: Pi3K59F (106714642).
1-Phosphatidyl-D-myo-inositol <=> 1-Phosphatidyl-1D-myo-inositol 3-phosphate. 1-Phosphatidyl-1D-myo-inositol 3-phosphate + H2O <=> 1-Phosphatidyl-D-myo-inositol + Orthophosphate (R03363, EC 3.1.3.67). Catalysed by phosphatidylinositol-3,4,5-trisphosphate 3-phosphatase and dual-specificity protein phosphatase PTEN: Pten (106718558).
1-Phosphatidyl-D-myo-inositol <=> 1-Phosphatidyl-1D-myo-inositol 4-phosphate. 1-Phosphatidyl-1D-myo-inositol 4-phosphate + H2O <=> 1-Phosphatidyl-D-myo-inositol + Orthophosphate (R11680, EC 3.1.3.-). Catalysed by phosphatidylinositol 4-phosphatase: Sac1 (106717385); phosphatidylinositol 4-phosphatase: sp3 (106715540).
1-Phosphatidyl-1D-myo-inositol 4-phosphate <=> 1-Phosphatidyl-D-myo-inositol 4,5-bisphosphate. 1-Phosphatidyl-D-myo-inositol 4,5-bisphosphate + H2O <=> 1-Phosphatidyl-1D-myo-inositol 4-phosphate + Orthophosphate (R04404, EC 3.1.3.36). Catalysed by inositol polyphosphate 5-phosphatase INPP5B/F: Ocrl (106712764); inositol polyphosphate 5-phosphatase INPP5E: INPP5E (106717980); synaptojanin: Synj (106714135).
(GlcN)1 (Ino(acyl)-P)1 (Man)3 (EtN)1 (P)1 <=> (GlcN)1 (Ino(acyl)-P)1 (Man)4 (EtN)1 (P)1. Dolichyl phosphate D-mannose + G00149 <=> Dolichyl phosphate + G00140 (R07129, EC 2.4.1.-). Catalysed by GPI mannosyltransferase 4: PIG-Z (106715995).
(GlcN)1 (Ino(acyl)-P)1 (Man)4 (EtN)1 (P)1 <=> (GlcN)1 (Ino(acyl)-P)1 (Man)4 (EtN)2 (P)2. Phosphatidylethanolamine + G00140 <=> 1,2-Diacyl-sn-glycerol + G00141 (R05923, EC 2.7.-.-). Catalysed by GPI ethanolamine phosphate transferase 2/3 subunit F: PIG-F; GPI ethanolamine phosphate transferase 3 subunit O: PIG-O.
(GlcN)1 (Ino(acyl)-P)1 (Man)4 (EtN)2 (P)2 <=> (GlcN)1 (Ino(acyl)-P)1 (Man)4 (EtN)3 (P)3. Phosphatidylethanolamine + G00141 <=> 1,2-Diacyl-sn-glycerol + G00151 (R05924, EC 2.7.-.-). Catalysed by GPI ethanolamine phosphate transferase 2/3 subunit F: PIG-F; ethanolamine phosphate transferase 2 subunit G: PIG-G.
2-Polyprenyl-6-methoxyphenol <=> 2-Polyprenyl-6-methoxy-1,4-benzoquinone. 2-Polyprenyl-6-methoxyphenol + Oxygen <=> 2-Polyprenyl-6-methoxy-1,4-benzoquinone + H2O (R08773, EC 1.14.13.-). Catalysed by 4-hydroxy-3-polyprenylbenzoate 5-hydroxylase / 2-methoxy-6-polyprenylphenol 4-hydroxylase: Coq6.
2-Polyprenyl-6-methoxy-1,4-benzoquinone <=> 2-Polyprenyl-3-methyl-6-methoxy-1,4-benzoquinone. 2-Polyprenyl-6-methoxy-1,4-benzoquinone + S-Adenosyl-L-methionine <=> 2-Polyprenyl-3-methyl-6-methoxy-1,4-benzoquinone + S-Adenosyl-L-homocysteine (R08774). Catalysed by 2-methoxy-6-polyprenyl-1,4-benzoquinol methylase: Coq5.
2-Polyprenyl-3-methyl-6-methoxy-1,4-benzoquinone <=> 2-Polyprenyl-3-methyl-5-hydroxy-6-methoxy-1,4-benzoquinone. 2-Polyprenyl-3-methyl-6-methoxy-1,4-benzoquinone + Reduced acceptor + Oxygen <=> 2-Polyprenyl-3-methyl-5-hydroxy-6-methoxy-1,4-benzoquinone + Acceptor + H2O (R08775, EC 1.14.13.-). Catalysed by 3-demethoxyubiquinol 3-hydroxylase: Coq7.
L-Homocysteine <=> L-Methionine. S-Methyl-L-methionine + L-Homocysteine <=> 2 L-Methionine (R11063, EC 2.1.1.10). Catalysed by homocysteine S-methyltransferase: 106710685, 106715835.
Sucrose <=> D-Glucose + D-Fructose. Sucrose + H2O <=> D-Fructose + D-Glucose (R00801, EC 3.2.1.20). Catalysed by alpha-glucosidase: 106712807, 106718836, 106718837, 106718838, 106718840; lysosomal alpha-glucosidase: 106718904.
alpha,alpha-Trehalose <=> D-Glucose. alpha,alpha-Trehalose + H2O <=> 2 D-Glucose (R00010, EC 3.2.1.28). Catalysed by alpha,alpha-trehalase: 106716664.
UDP-glucose <=> alpha,alpha'-Trehalose 6-phosphate. UDP-glucose + alpha-D-Glucose 6-phosphate <=> UDP + alpha,alpha'-Trehalose 6-phosphate (R02737, EC 2.4.1.15). Catalysed by trehalose 6-phosphate synthase/phosphatase: Tps1 (106712668).
alpha,alpha'-Trehalose 6-phosphate <=> alpha,alpha-Trehalose. alpha,alpha'-Trehalose 6-phosphate + H2O <=> alpha,alpha-Trehalose + Orthophosphate (R02778, EC 3.1.3.12). Catalysed by trehalose 6-phosphate synthase/phosphatase: Tps1.
UDP-glucuronate <=> D-Glucuronate. UDP-glucuronate + H2O <=> UDP + D-Glucuronate (R08615, EC 2.4.1.17). Catalysed by glucuronosyltransferase: UGT44A1, 106710961, 106712109, 106712112, 106712162, 106712649, 106712650, 106712662, 106713406, 106713407, UGT39B1, 106718388, 106719334, 106719433, 106719503, UGT46A2, 106719529, 106719792, 106720083, 106720289, 106720338, 106720345, 106720367, 106720437, 106720438, 106720439, 106720457, Ugt2, UGT47A1.
D-Glucuronolactone <=> D-Glucarate. D-Glucuronolactone + NAD+ + 2 H2O <=> D-Glucarate + NADH + H+ (R02957, EC 1.2.1.3). Catalysed by aldehyde dehydrogenase (NAD+): Aldh, 106711148, 106714978, 106714979, 106716797, 106720571, 106720572, 106720748, 106720750; aldehyde dehydrogenase family 7 member A1: 106720155, Aldh7A1.
L-Arabitol <=> L-Arabinose. L-Arabitol + NAD+ <=> L-Arabinose + NADH + H+ (R01758, EC 1.1.1.21). Catalysed by aldehyde reductase: 106709371.
L-Arabitol <=> L-Arabinose. L-Arabitol + NADP+ <=> L-Arabinose + NADPH + H+ (R01759, EC 1.1.1.21). Catalysed by aldehyde reductase: 106709371.
(GlcNAc)3 (Man)3 (Asn)1 <=> (GlcNAc)3 (LFuc)1 (Man)3 (Asn)1. GDP-L-fucose + G00014 <=> GDP + G10770 (R09319, EC 2.4.1.68). Catalysed by glycoprotein 6-alpha-L-fucosyltransferase: FucT6.
(Gal)1 (GlcNAc)3 (LFuc)1 (Man)3 (Asn)1 <=> (Gal)1 (GlcNAc)2 (LFuc)1 (Man)3 (Asn)1. G13057 + H2O <=> N-Acetyl-D-glucosamine + G13058 (R09323, EC 3.2.1.52). Catalysed by hexosaminidase: 106707988, 106720477.
(Gal)1 (GlcNAc)2 (LFuc)1 (Man)3 (Asn)1 <=> (Gal)1 (GlcNAc)2 (LFuc)2 (Man)3 (Asn)1. GDP-L-fucose + G13058 <=> GDP + G13059 (R09324, EC 2.4.1.-). Catalysed by alpha-1,3-fucosyltransferase: 106712538, 106712540, 106712541, 106712542, 106712558, 106717034, 106717474.
(GlcNAc)3 (LFuc)1 (Man)3 (Asn)1 <=> (GlcNAc)3 (LFuc)2 (Man)3. GDP-L-fucose + G10770 <=> GDP + G05477 (R11318, EC 2.4.1.214). Catalysed by glycoprotein 3-alpha-L-fucosyltransferase: FucTA (106715499).
(GlcNAc)3 (LFuc)2 (Man)3 <=> (GlcNAc)2 (LFuc)2 (Man)3 (Asn)1. G05477 + H2O <=> G10920 + N-Acetyl-D-glucosamine (R11317, EC 3.2.1.52). Catalysed by beta-hexosaminidase Fdl: 106709634, FDL (106715750), 106715754.
(GlcNAc)4 (Man)3 (Xyl)1 (Asn)1 <=> (GlcNAc)4 (LFuc)1 (Man)3 (Xyl)1 (Asn)1. GDP-L-fucose + G00179 <=> GDP + G13056 (R09318, EC 2.4.1.214). Catalysed by glycoprotein 3-alpha-L-fucosyltransferase: FucTA.
Indole-3-acetaldehyde <=> Indole-3-acetate. Indole-3-acetaldehyde + NAD+ + H2O <=> Indole-3-acetate + NADH + H+ (R02678, EC 1.2.1.3). Catalysed by aldehyde dehydrogenase (NAD+): Aldh, 106711148, 106714978, 106714979, 106716797, 106720571, 106720572, 106720748, 106720750; aldehyde dehydrogenase family 7 member A1: 106720155, Aldh7A1.
L-Formylkynurenine <=> Formylanthranilate. L-Formylkynurenine + H2O <=> Formylanthranilate + L-Alanine (R03936, EC 3.7.1.3). Catalysed by kynureninase: Kynu.
Formylanthranilate <=> Anthranilate. Formylanthranilate + H2O <=> Formate + Anthranilate (R00988, EC 3.5.1.9). Catalysed by arylformamidase: 106719646.
Anthranilate <=> L-Kynurenine. L-Kynurenine + H2O <=> Anthranilate + L-Alanine (R00987, EC 3.7.1.3). Catalysed by kynureninase: Kynu.
L-Kynurenine <=> 4-(2-Aminophenyl)-2,4-dioxobutanoate. L-Kynurenine + 2-Oxoglutarate <=> 4-(2-Aminophenyl)-2,4-dioxobutanoate + L-Glutamate (R01956, EC 2.6.1.7). Catalysed by kynurenine---oxoglutarate transaminase / cysteine-S-conjugate beta-lyase / glutamine---phenylpyruvate transaminase: Kyat; kynurenine/2-aminoadipate aminotransferase: 106710609.
3-Hydroxyanthranilate <=> Cinnavalininate. 2 3-Hydroxyanthranilate + 4 Oxygen <=> Cinnavalininate + 2 Superoxide + 2 Hydrogen peroxide + 2 H+ (R02670, EC 1.11.1.6). Catalysed by catalase: 106708654, 106708655, Cat, 106721344.
Nicotinate D-ribonucleotide <=> Nicotinate. Nicotinate D-ribonucleotide + Diphosphate + ADP + Orthophosphate <=> Nicotinate + 5-Phospho-alpha-D-ribose 1-diphosphate + ATP + H2O + H+ (R01724, EC 6.3.4.21). Catalysed by nicotinate phosphoribosyltransferase: Naprt (106717651).
Nicotinate D-ribonucleotide <=> Nicotinate D-ribonucleoside. Nicotinate D-ribonucleotide + H2O <=> Nicotinate D-ribonucleoside + Orthophosphate (R03346, EC 3.1.3.5). Catalysed by 5'-nucleotidase: Nt5b, 106718263.
Nicotinate D-ribonucleoside <=> Nicotinate. Nicotinate D-ribonucleoside + Orthophosphate <=> Nicotinate + alpha-D-Ribose 1-phosphate + H+ (R02295, EC 2.4.2.1). Catalysed by purine-nucleoside phosphorylase: 106719212.
NAD+ <=> Nicotinamide. NAD+ + H2O <=> Nicotinamide + ADP-ribose (R00102, EC 3.2.2.6). Catalysed by NAD(+) hydrolase SARM1: Sarm (106720330).
NAD+ <=> NADP+. ATP + NAD+ <=> ADP + NADP+ (R00104, EC 2.7.1.23). Catalysed by NAD+ kinase: Nadk2 (106707410), 106710254, 106715194.
NAD+ <=> Nicotinamide. NAD+ + Histone N6-acetyl-L-lysine + H2O <=> Nicotinamide + Histone-L-lysine + O-Acetyl-ADP-ribose + H+ (R10633, EC 2.3.1.286). Catalysed by NAD-dependent protein deacetylase sirtuin 2: Sirt2 (106721435); NAD-dependent protein deacetylase/lipoamidase sirtuin 4: Sirt4 (106709941); NAD-dependent protein deacetylase sirtuin 5: 106718797, 106720264; NAD-dependent protein deacetylase sirtuin 6: Sirt6 (106710047); NAD-dependent protein deacetylase sirtuin 7: Sirt7 (106721364).
NAD+ <=> Nicotinamide. NAD+ + Protein N6-acetyl-L-lysine + H2O <=> Nicotinamide + Protein lysine + O-Acetyl-ADP-ribose + H+ (R10634, EC 2.3.1.286). Catalysed by NAD-dependent protein deacetylase sirtuin 2: Sirt2; NAD-dependent protein deacetylase/lipoamidase sirtuin 4: Sirt4; NAD-dependent protein deacetylase sirtuin 5: 106718797, 106720264; NAD-dependent protein deacetylase sirtuin 6: Sirt6; NAD-dependent protein deacetylase sirtuin 7: Sirt7.
NAD+ <=> NADP+. NADPH + NAD+ + H+ <=> NADP+ + NADH + H+ (R13176, EC 7.1.1.1). Catalysed by proton-translocating NAD(P)+ transhydrogenase: 106712404.
dGDP <=> dGTP. dGTP + Pyruvate <=> dGDP + Phosphoenolpyruvate (R01858, EC 2.7.1.40). Catalysed by pyruvate kinase: 106710681, 106719655, 106720104, 106720293.
dGDP <=> dGMP. ATP + dGMP <=> ADP + dGDP (R02090, EC 2.7.4.8). Catalysed by guanylate kinase: 106708957.
dCDP <=> dCMP. ATP + dCMP <=> ADP + dCDP (R01665, EC 2.7.4.14). Catalysed by UMP-CMP kinase: Dak1.
Links Enzyme N6-(lipoyl)lysine + 4-Methyl-2-oxopentanoate and [Dihydrolipoyllysine-residue (2-methylpropanoyl)transferase] S-(3-methylbutanoyl)dihydrolipoyllysine. 4-Methyl-2-oxopentanoate + Enzyme N6-(lipoyl)lysine <=> [Dihydrolipoyllysine-residue (2-methylpropanoyl)transferase] S-(3-methylbutanoyl)dihydrolipoyllysine + CO2 (R01702, EC 1.2.4.4). Catalysed by 2-oxoisovalerate dehydrogenase E1 component subunit alpha: BckdhA; 2-oxoisovalerate dehydrogenase E1 component subunit beta: BckdhB.
L-Arginine <=> N(omega)-Hydroxyarginine. L-Arginine + Oxygen + NADPH + H+ <=> N(omega)-Hydroxyarginine + NADP+ + H2O (R00558, EC 1.14.13.39). Catalysed by nitric-oxide synthase, brain: Nos (106718432), NOS1 (106718546).
N(omega)-Hydroxyarginine <=> Nitric oxide. NADPH + 2 N(omega)-Hydroxyarginine + 2 Oxygen + H+ <=> NADP+ + 2 Nitric oxide + 2 L-Citrulline + 2 H2O (R00111, EC 1.14.13.39). Catalysed by nitric-oxide synthase, brain: Nos, NOS1.
4-Aminobutanoate <=> Homocarnosine. Homocarnosine + H2O <=> 4-Aminobutanoate + L-Histidine (R01992, EC 3.4.13.18). Catalysed by cytosolic nonspecific dipeptidase: Cndp2.
D-Arginine <=> 5-Guanidino-2-oxopentanoate. D-Arginine + H2O + Oxygen <=> 5-Guanidino-2-oxopentanoate + Ammonia + Hydrogen peroxide (R02923, EC 1.4.3.3). Catalysed by D-amino-acid oxidase: Daao2.
L-Citrulline <=> L-Arginine. 2 L-Arginine + 4 Oxygen + 3 NADPH + 3 H+ <=> 2 Nitric oxide + 2 L-Citrulline + 3 NADP+ + 4 H2O (R00557, EC 1.14.13.39). Catalysed by nitric-oxide synthase, brain: Nos, NOS1.
Pyridoxal phosphate <=> Pyridoxamine phosphate. Pyridoxamine phosphate + H2O + Oxygen <=> Pyridoxal phosphate + Ammonia + Hydrogen peroxide (R00277, EC 1.4.3.5). Catalysed by pyridoxamine 5'-phosphate oxidase: Pnpo.
Pyridoxamine phosphate <=> Pyridoxamine. ATP + Pyridoxamine <=> ADP + Pyridoxamine phosphate (R02493, EC 2.7.1.35). Catalysed by pyridoxine kinase: Pdxk.
Pyridoxamine phosphate <=> Pyridoxamine. Pyridoxamine + Orthophosphate <=> Pyridoxamine phosphate + H2O (R02494, EC 3.1.3.74). Catalysed by pyridoxal phosphate phosphatase PHOSPHO2: 106710189.
D-Gluconic acid <=> D-Glucono-1,5-lactone. D-Glucono-1,5-lactone + H2O <=> D-Gluconic acid (R01519, EC 3.1.1.17). Catalysed by gluconolactonase: 106714622, 106714623, 106714625, 106714631, 106715464, 106715486.
D-Glucono-1,5-lactone <=> D-Glucose. D-Glucose + Quinone <=> D-Glucono-1,5-lactone + Hydroquinone (R00305, EC 1.1.5.9). Catalysed by glucose 1-dehydrogenase (FAD, quinone): Gld (106712727), 106714475, 106721233.
O-Phospho-L-serine <=> L-Cysteine. O-Phospho-L-serine + Hydrogen sulfide <=> L-Cysteine + Orthophosphate (R07274, EC 2.5.1.47). Catalysed by cysteine synthase: 106713822.
Tryptamine <=> Indole-3-acetaldehyde. Tryptamine + H2O + Oxygen <=> Indole-3-acetaldehyde + Ammonia + Hydrogen peroxide (R02173, EC 1.4.3.4). Catalysed by monoamine oxidase: shps.
Androstenedione <=> 5alpha-Androstane-3,17-dione. 5alpha-Androstane-3,17-dione + NADP+ <=> Androstenedione + NADPH + H+ (R10242, EC 1.3.1.22). Catalysed by 3-oxo-5-alpha-steroid 4-dehydrogenase 3 / polyprenol reductase: 106720118, 106720211.
Androsterone <=> Androsterone glucuronide. Androsterone + UDP-glucuronate <=> Androsterone glucuronide + UDP (R02478, EC 2.4.1.17). Catalysed by glucuronosyltransferase: UGT44A1, 106710961, 106712109, 106712112, 106712162, 106712649, 106712650, 106712662, 106713406, 106713407, UGT39B1, 106718388, 106719334, 106719433, 106719503, UGT46A2, 106719529, 106719792, 106720083, 106720289, 106720338, 106720345, 106720367, 106720437, 106720438, 106720439, 106720457, Ugt2, UGT47A1.
Estrone <=> Estradiol-17beta. Estradiol-17beta + NAD+ <=> Estrone + NADH + H+ (R02352, EC 1.1.1.62). Catalysed by 17beta-estradiol 17-dehydrogenase / very-long-chain 3-oxoacyl-CoA reductase: spidey (106714614); 17beta-estradiol 17-dehydrogenase / 3alpha(17beta)-hydroxysteroid dehydrogenase (NAD+) / 3-oxoacyl-[acyl-carrier protein] reductase alpha subunit: 106719635, 106719636.
Estriol <=> 16alpha-Hydroxyestrone. Estriol + NAD+ <=> 16alpha-Hydroxyestrone + NADH + H+ (R04681, EC 1.1.1.62). Catalysed by 17beta-estradiol 17-dehydrogenase / very-long-chain 3-oxoacyl-CoA reductase: spidey; 17beta-estradiol 17-dehydrogenase / 3alpha(17beta)-hydroxysteroid dehydrogenase (NAD+) / 3-oxoacyl-[acyl-carrier protein] reductase alpha subunit: 106719635, 106719636.
Estriol <=> 16alpha-Hydroxyestrone. Estriol + NADP+ <=> 16alpha-Hydroxyestrone + NADPH + H+ (R04682, EC 1.1.1.62). Catalysed by 17beta-estradiol 17-dehydrogenase / very-long-chain 3-oxoacyl-CoA reductase: spidey; 17beta-estradiol 17-dehydrogenase / 3alpha(17beta)-hydroxysteroid dehydrogenase (NAD+) / 3-oxoacyl-[acyl-carrier protein] reductase alpha subunit: 106719635, 106719636.
Estrone <=> Estradiol-17beta. Estradiol-17beta + NADP+ <=> Estrone + NADPH + H+ (R02353, EC 1.1.1.62). Catalysed by 17beta-estradiol 17-dehydrogenase / very-long-chain 3-oxoacyl-CoA reductase: spidey; 17beta-estradiol 17-dehydrogenase / 3alpha(17beta)-hydroxysteroid dehydrogenase (NAD+) / 3-oxoacyl-[acyl-carrier protein] reductase alpha subunit: 106719635, 106719636.
Thymidine <=> dTMP. ATP + Thymidine <=> ADP + dTMP (R01567, EC 2.7.1.145). Catalysed by deoxynucleoside kinase: 106707992, 106716895.
Thymidine <=> dTMP. dTMP + H2O <=> Thymidine + Orthophosphate (R01569, EC 3.1.3.5, 3.1.3.89). Catalysed by 5'-nucleotidase: Nt5b, 106718263; 5'-deoxynucleotidase: 106717614.
Biotin <=> Biotinyl-5'-AMP. ATP + Biotin <=> Diphosphate + Biotinyl-5'-AMP (R01074, EC 6.3.4.10, 6.3.4.11, 6.3.4.15, 6.3.4.9). Catalysed by biotin---protein ligase: Hcs (106715388).
Biotinyl-5'-AMP <=> Holo-[carboxylase]. Biotinyl-5'-AMP + Apo-[carboxylase] <=> AMP + Holo-[carboxylase] (R05145, EC 6.3.4.10, 6.3.4.11, 6.3.4.15, 6.3.4.9). Catalysed by biotin---protein ligase: Hcs.
HCO3- <=> CO2. HCO3- + H+ <=> CO2 + H2O (R10092, EC 4.2.1.1). Catalysed by carbonic anhydrase: CAH1 (106709091), 106717452, 106720093, 106720096, CAH9 (106720205), CAH3 (106720239); carbonic anhydrase: CAHbeta (106712298).
Starch <=> Dextrin. Starch <=> Dextrin + Maltose (R02112, EC 3.2.1.1). Catalysed by alpha-amylase: 106710076, 106710084, Amy (106710095), 106713630.
Maltodextrin <=> Maltose. Maltodextrin + H2O <=> Maltose (R11262, EC 3.2.1.1). Catalysed by alpha-amylase: 106710076, 106710084, Amy, 106713630.
Maltose <=> D-Glucose. Maltose + H2O <=> 2 D-Glucose (R00028, EC 3.2.1.20). Catalysed by alpha-glucosidase: 106712807, 106718836, 106718837, 106718838, 106718840; lysosomal alpha-glucosidase: 106718904.
S-Adenosyl-L-homocysteine <=> S-Adenosyl-L-methionine. S-Adenosyl-L-methionine + Glycine <=> S-Adenosyl-L-homocysteine + Sarcosine (R00367, EC 2.1.1.20). Catalysed by glycine N-methyltransferase: 106708644.
6-Pyruvoyltetrahydropterin <=> 6-Lactoyl-5,6,7,8-tetrahydropterin. 6-Lactoyl-5,6,7,8-tetrahydropterin + NADP+ <=> 6-Pyruvoyltetrahydropterin + NADPH + H+ (R04285, EC 1.1.1.184, 1.1.1.21). Catalysed by aldehyde reductase: 106709371; carbonyl reductase 1: 106710022, 106711291, 106711292, 106711293, 106712788, 106712790, 106718276, 106718996, 106719907, 106719988.
6-Lactoyl-5,6,7,8-tetrahydropterin <=> Tetrahydrobiopterin. Tetrahydrobiopterin + NADP+ <=> 6-Lactoyl-5,6,7,8-tetrahydropterin + NADPH + H+ (R01813, EC 1.1.1.153). Catalysed by sepiapterin reductase: 106715637.
Tetrahydrobiopterin <=> Dihydrobiopterin. Dihydrobiopterin + NADH + H+ <=> Tetrahydrobiopterin + NAD+ (R01793, EC 1.5.1.34). Catalysed by dihydropteridine reductase: Dhpr (106715781).
7,8-Dihydrobiopterin <=> Sepiapterin. 7,8-Dihydrobiopterin + NADP+ <=> Sepiapterin + NADPH + H+ (R02975, EC 1.1.1.153, 1.1.1.184). Catalysed by sepiapterin reductase: 106715637; carbonyl reductase 1: 106710022, 106711291, 106711292, 106711293, 106712788, 106712790, 106718276, 106718996, 106719907, 106719988.
Tetrahydrobiopterin <=> Dihydrobiopterin. Dihydrobiopterin + NADPH + H+ <=> Tetrahydrobiopterin + NADP+ (R01794, EC 1.5.1.34). Catalysed by dihydropteridine reductase: Dhpr.
Tetrahydrobiopterin <=> 4a-Hydroxytetrahydrobiopterin. L-Phenylalanine + Tetrahydrobiopterin + Oxygen <=> L-Tyrosine + 4a-Hydroxytetrahydrobiopterin (R07211, EC 1.14.16.1). Catalysed by phenylalanine-4-hydroxylase: 106715940.
4a-Hydroxytetrahydrobiopterin <=> Dihydrobiopterin. 4a-Hydroxytetrahydrobiopterin <=> Dihydrobiopterin + H2O (R04734, EC 4.2.1.96). Catalysed by 4a-hydroxytetrahydrobiopterin dehydratase: Pcd (106721585).
Tetrahydrobiopterin <=> 4a-Hydroxytetrahydrobiopterin. L-Tyrosine + Tetrahydrobiopterin + Oxygen <=> 3,4-Dihydroxy-L-phenylalanine + 4a-Hydroxytetrahydrobiopterin (R07212, EC 1.14.16.2). Catalysed by tyrosine 3-monooxygenase: ple.
Tetrahydrobiopterin <=> 4a-Hydroxytetrahydrobiopterin. L-Tryptophan + Tetrahydrobiopterin + Oxygen <=> 5-Hydroxy-L-tryptophan + 4a-Hydroxytetrahydrobiopterin (R07213, EC 1.14.16.4). Catalysed by tryptophan 5-monooxygenase: Trhn.
Tetrahydrobiopterin <=> 6-(1'-Hydroxy-2'-oxopropyl)-tetrahydropterin. Tetrahydrobiopterin + NADP+ <=> 6-(1'-Hydroxy-2'-oxopropyl)-tetrahydropterin + NADPH + H+ (R11764, EC 1.1.1.21). Catalysed by aldehyde reductase: 106709371.
6-(1'-Hydroxy-2'-oxopropyl)-tetrahydropterin <=> 6-Pyruvoyltetrahydropterin. 6-(1'-Hydroxy-2'-oxopropyl)-tetrahydropterin + NADP+ <=> 6-Pyruvoyltetrahydropterin + NADPH + H+ (R11763, EC 1.1.1.153). Catalysed by sepiapterin reductase: 106715637.
Tetrahydrobiopterin <=> 7,8-Dihydrobiopterin. Tetrahydrobiopterin + NADP+ <=> 7,8-Dihydrobiopterin + NADPH + H+ (R11765, EC 1.5.1.3). Catalysed by dihydrofolate reductase: Dhfr.
N-Acetylneuraminate <=> N-Acetyl-D-mannosamine. N-Acetylneuraminate <=> N-Acetyl-D-mannosamine + Pyruvate (R01811, EC 4.1.3.3). Catalysed by N-acetylneuraminate lyase: 106712071.
Tyramine <=> 4-Hydroxyphenylacetaldehyde. Tyramine + H2O + Oxygen <=> 4-Hydroxyphenylacetaldehyde + Ammonia + Hydrogen peroxide (R02382, EC 1.4.3.4). Catalysed by monoamine oxidase: shps.
Very-long-chain acyl-CoA <=> Very-long-chain trans-2,3-dehydroacyl-CoA. Very-long-chain acyl-CoA + NADP+ <=> Very-long-chain trans-2,3-dehydroacyl-CoA + NADPH + H+ (R10828, EC 1.3.1.93). Catalysed by very-long-chain enoyl-CoA reductase: Sc2 (106718707).
Sphinganine <=> Sphinganine 1-phosphate. ATP + Sphinganine <=> ADP + Sphinganine 1-phosphate (R02976, EC 2.7.1.91). Catalysed by sphingosine kinase: 106718321.
Sphinganine 1-phosphate <=> Ethanolamine phosphate. Sphinganine 1-phosphate <=> Ethanolamine phosphate + Hexadecanal (R02464, EC 4.1.2.27). Catalysed by sphinganine-1-phosphate aldolase: Sply.
Ethanolamine phosphate <=> Acetaldehyde. Ethanolamine phosphate + H2O <=> Acetaldehyde + Ammonia + Orthophosphate (R00748, EC 4.2.3.2). Catalysed by ethanolamine-phosphate phospho-lyase: 106720379.
Sphinganine <=> Dihydroceramide. Dihydroceramide + H2O <=> Fatty acid + Sphinganine (R06518, EC 3.5.1.23). Catalysed by neutral ceramidase: 106719437, CDase.
Sphinganine <=> Sphinganine 1-phosphate. Sphinganine 1-phosphate + H2O <=> Sphinganine + Orthophosphate (R06520, EC 3.1.3.4). Catalysed by phospholipid phosphatase: 106715769, 106715791, 106715793, 106716475, 106716477, 106716602; sphingosine-1-phosphate phosphatase 1: 106712700.
Phytosphingosine <=> Phytoceramide. Phytoceramide + H2O <=> Fatty acid + Phytosphingosine (R06528, EC 3.5.1.23). Catalysed by neutral ceramidase: 106719437, CDase.
N-Acylsphingosine <=> Sphingosine. Acyl-CoA + Sphingosine <=> CoA + N-Acylsphingosine (R01496, EC 2.3.1.291). Catalysed by sphingoid base N-palmitoyltransferase: 106712959, 106712960, 106712961.
Sphingosine <=> Sphingosine 1-phosphate. Sphingosine 1-phosphate + H2O <=> Sphingosine + Orthophosphate (R06521, EC 3.1.3.4). Catalysed by phospholipid phosphatase: 106715769, 106715791, 106715793, 106716475, 106716477, 106716602; sphingosine-1-phosphate phosphatase 1: 106712700.
N-Acylsphingosine <=> Glucosylceramide. Glucosylceramide + H2O <=> D-Glucose + N-Acylsphingosine (R01498, EC 3.2.1.45). Catalysed by glucosylceramidase: 106710545, 106718581, 106718582, 106718608; non-lysosomal glucosylceramidase: 106715000.
N-Acylsphingosine <=> Sphingomyelin. Sphingomyelin + H2O <=> N-Acylsphingosine + Choline phosphate (R02541, EC 3.1.4.12). Catalysed by sphingomyelin phosphodiesterase: 106709045, 106719026; sphingomyelin phosphodiesterase 2: nSMase (106713554), 106715518; sphingomyelin phosphodiesterase 4: 106720194.
N-Acylsphingosine <=> Ceramide 1-phosphate. Ceramide 1-phosphate + H2O <=> N-Acylsphingosine + Orthophosphate (R06522, EC 3.1.3.4). Catalysed by phospholipid phosphatase: 106715769, 106715791, 106715793, 106716475, 106716477, 106716602; sphingosine-1-phosphate phosphatase 1: 106712700.
N-Acylsphingosine <=> Sphingomyelin. N-Acylsphingosine + Phosphatidylcholine <=> Sphingomyelin + 1,2-Diacyl-sn-glycerol (R08969, EC 2.7.8.27). Catalysed by sphingomyelin synthase / ceramide phosphoethanolamine synthase / phosphatidylethanolamine phospholipase C: 106709597.
S-(Hydroxymethyl)glutathione <=> S-Formylglutathione. S-(Hydroxymethyl)glutathione + NAD+ <=> S-Formylglutathione + NADH + H+ (R06983, EC 1.1.1.284). Catalysed by S-(hydroxymethyl)glutathione dehydrogenase / alcohol dehydrogenase: Fdh.
S-Formylglutathione <=> Formate. S-Formylglutathione + H2O <=> Formate + Glutathione (R00527, EC 3.1.2.12). Catalysed by S-formylglutathione hydrolase: 106712310.
(GlcNAc)2 (Man)5 (Asn)1 <=> (GlcNAc)3 (Man)5 (Asn)1. UDP-N-acetyl-D-glucosamine + G00012 <=> UDP + G00013 (R05983, EC 2.4.1.101). Catalysed by alpha-1,3-mannosyl-glycoprotein beta-1,2-N-acetylglucosaminyltransferase: gly (106715225).
(GalNAc)2 (GlcA)1 (S)2 <=> DWA-2. G12336 + H2O <=> DWA-2 + N-Acetylgalactosamine 4-sulfate (R07825, EC 3.2.1.35). Catalysed by hyaluronoglucosaminidase: 106714963, 106716017.
Molybdoenzyme molybdenum cofactor <=> Thio-molybdenum cofactor. Molybdoenzyme molybdenum cofactor + L-Cysteine + Reduced acceptor + H+ <=> Thio-molybdenum cofactor + L-Alanine + H2O + Acceptor (R11583, EC 2.8.1.9). Catalysed by molybdenum cofactor sulfurtransferase: mal (106716247), 106720641.
Dopamine <=> 3,4-Dihydroxyphenylacetaldehyde. Dopamine + H2O + Oxygen <=> 3,4-Dihydroxyphenylacetaldehyde + Ammonia + Hydrogen peroxide (R04300, EC 1.4.3.4). Catalysed by monoamine oxidase: shps.
3-Methoxytyramine <=> 3-Methoxy-4-hydroxyphenylacetaldehyde. 3-Methoxytyramine + H2O + Oxygen <=> 3-Methoxy-4-hydroxyphenylacetaldehyde + Hydrogen peroxide + Ammonia (R04890, EC 1.4.3.4). Catalysed by monoamine oxidase: shps.
gamma-L-Glutamyl-L-cysteine <=> 5-Oxoproline + L-Cysteine (R02743, EC 4.3.2.9). Catalysed by gamma-glutamylcyclotransferase: 106717573, 106717575, 106717604.
5-Oxoproline <=> L-Glutamate. ATP + 5-Oxoproline + 2 H2O <=> ADP + Orthophosphate + L-Glutamate (R00251, EC 3.5.2.9). Catalysed by 5-oxoprolinase (ATP-hydrolysing): 106708364, 106711924.
Propanoate <=> Propanoyl-CoA. ATP + Propanoate + CoA <=> AMP + Diphosphate + Propanoyl-CoA (R00925, EC 6.2.1.1, 6.2.1.17). Catalysed by acetyl-CoA synthetase: AcCoAS; propionyl-CoA synthetase: 106714329.
D-Tagatose 6-phosphate <=> D-Tagatose 1,6-bisphosphate. D-Tagatose 6-phosphate + ATP <=> D-Tagatose 1,6-bisphosphate + ADP (R03236, EC 2.7.1.11). Catalysed by 6-phosphofructokinase 1: 106708270, Pfk.
D-Tagatose 6-phosphate <=> D-Tagatose 1,6-bisphosphate. CTP + D-Tagatose 6-phosphate <=> CDP + D-Tagatose 1,6-bisphosphate (R03237, EC 2.7.1.11). Catalysed by 6-phosphofructokinase 1: 106708270, Pfk.
D-Tagatose 6-phosphate <=> D-Tagatose 1,6-bisphosphate. UTP + D-Tagatose 6-phosphate <=> UDP + D-Tagatose 1,6-bisphosphate (R03238, EC 2.7.1.11). Catalysed by 6-phosphofructokinase 1: 106708270, Pfk.
D-Tagatose 6-phosphate <=> D-Tagatose 1,6-bisphosphate. ITP + D-Tagatose 6-phosphate <=> IDP + D-Tagatose 1,6-bisphosphate (R03239, EC 2.7.1.11). Catalysed by 6-phosphofructokinase 1: 106708270, Pfk.
D-myo-Inositol 1,4,5-trisphosphate <=> 1D-myo-Inositol 1,4-bisphosphate. D-myo-Inositol 1,4,5-trisphosphate + H2O <=> 1D-myo-Inositol 1,4-bisphosphate + Orthophosphate (R03394, EC 3.1.3.56). Catalysed by inositol polyphosphate 5-phosphatase INPP5A: 5PtaseI; inositol polyphosphate 5-phosphatase INPP5J/K: 106710040.
1D-myo-Inositol 1,4-bisphosphate <=> myo-Inositol 4-phosphate. 1D-myo-Inositol 1,4-bisphosphate + H2O <=> myo-Inositol 4-phosphate + Orthophosphate (R03393, EC 3.1.3.57). Catalysed by inositol polyphosphate 1-phosphatase: Ipp.
myo-Inositol 4-phosphate <=> myo-Inositol. myo-Inositol 4-phosphate + H2O <=> myo-Inositol + Orthophosphate (R01186, EC 3.1.3.25). Catalysed by myo-inositol-1(or 4)-monophosphatase: 106718257.
D-myo-Inositol 1,4,5-trisphosphate <=> 1D-myo-Inositol 1,3,4,5-tetrakisphosphate. 1D-myo-Inositol 1,3,4,5-tetrakisphosphate + H2O <=> D-myo-Inositol 1,4,5-trisphosphate + Orthophosphate (R03434, EC 3.1.3.62). Catalysed by multiple inositol-polyphosphate phosphatase / 2,3-bisphosphoglycerate 3-phosphatase: 106709198, 106714798, 106714799, 106717554, 106720140.
1D-myo-Inositol 1,3,4,5-tetrakisphosphate <=> 1D-myo-Inositol 1,3,4-trisphosphate. ATP + 1D-myo-Inositol 1,3,4-trisphosphate <=> ADP + 1D-myo-Inositol 1,3,4,5-tetrakisphosphate (R03428, EC 2.7.1.159). Catalysed by inositol-1,3,4-trisphosphate 5/6-kinase / inositol-tetrakisphosphate 1-kinase: 106719950.
D-myo-Inositol 1,4,5-trisphosphate <=> 1D-myo-Inositol 1,4,5,6-tetrakisphosphate. ATP + D-myo-Inositol 1,4,5-trisphosphate <=> ADP + 1D-myo-Inositol 1,4,5,6-tetrakisphosphate (R05800, EC 2.7.1.151). Catalysed by inositol-polyphosphate multikinase: Ipk2.
1D-myo-Inositol 1,4,5,6-tetrakisphosphate <=> 1D-myo-Inositol 1,3,4,5,6-pentakisphosphate. ATP + 1D-myo-Inositol 1,4,5,6-tetrakisphosphate <=> ADP + 1D-myo-Inositol 1,3,4,5,6-pentakisphosphate (R05801, EC 2.7.1.151). Catalysed by inositol-polyphosphate multikinase: Ipk2.
4-Aminobutyraldehyde <=> 4-Aminobutanoate. 4-Aminobutyraldehyde + NADP+ + H2O <=> 4-Aminobutanoate + NADPH + H+ (R01986, EC 1.2.1.3). Catalysed by aldehyde dehydrogenase (NAD+): Aldh, 106711148, 106714978, 106714979, 106716797, 106720571, 106720572, 106720748, 106720750; aldehyde dehydrogenase family 7 member A1: 106720155, Aldh7A1.
4-Aminobutyraldehyde <=> 4-Aminobutanoate. 4-Aminobutyraldehyde + NAD+ + H2O <=> 4-Aminobutanoate + NADH + H+ (R02549, EC 1.2.1.3). Catalysed by aldehyde dehydrogenase (NAD+): Aldh, 106711148, 106714978, 106714979, 106716797, 106720571, 106720572, 106720748, 106720750; aldehyde dehydrogenase family 7 member A1: 106720155, Aldh7A1.
